Vitamin B2 metabolism in Helicobacter pylori Hp238
Subsystem of AGORA2 Helicobacter pylori Hp238, a genome-scale metabolic model of Helicobacter pylori Hp238, version 2.01. It holds 10 reactions and 8 genes.
Reactions are grouped by the subsystem they have in other AGORA2 strains.

reaction | equation | compartment | EC | gene rule | PMID
3,4-Dihydroxy-2-butanone-4-phosphate synthase | D-ribulose 5-phosphate(2-) → 3,4-dihydroxy-2-butanone 4-phosphate + Formate + H+ | cytoplasm | 4.1.99.12 | Helicobacter_pylori_Hp238__.RAST.CDS.861 and (Helicobacter_pylori_Hp238__.RAST.CDS.858 or Helicobacter_pylori_Hp238__.RAST.CDS.861) | -
riboflavin synthase | 4-(1-D-Ribitylamino)-5-aminouracil + 3,4-dihydroxy-2-butanone 4-phosphate → 6,7-Dimethyl-8-(1-D-ribityl)lumazine + 2 H2O + phosphate | cytoplasm | 2.5.1.9 | Helicobacter_pylori_Hp238__.RAST.CDS.2 | -
riboflavin synthase | 2 6,7-Dimethyl-8-(1-D-ribityl)lumazine → 4-(1-D-Ribitylamino)-5-aminouracil + Riboflavin | cytoplasm | 2.5.1.9 | Helicobacter_pylori_Hp238__.RAST.CDS.1604 | -
Riboflavin Kinase | ATP + Riboflavin → ADP + FMN + H+ | cytoplasm | 2.7.1.26 | Helicobacter_pylori_Hp238__.RAST.CDS.416 and Helicobacter_pylori_Hp238__.RAST.CDS.416 | -
FMN Adenylyltransferase | ATP + FMN + H+ → FAD + Diphosphate | cytoplasm | 2.7.7.2 | Helicobacter_pylori_Hp238__.RAST.CDS.416 and Helicobacter_pylori_Hp238__.RAST.CDS.416 | -
Ferroxidase | 4 Fe2+ + 4 H+ + O2 → 4 Fe3+ + 2 H2O | cytoplasm | 1.16.3.1 | Helicobacter_pylori_Hp238__.RAST.CDS.278 | -
GTP cyclohydrolase II | GTP + 3 H2O → 2,5-Diamino-6-hydroxy-4-(5-phosphoribosylamino)-pyrimidine + Formate + 2 H+ + Diphosphate | cytoplasm | 3.5.4.25 | Helicobacter_pylori_Hp238__.RAST.CDS.858 or Helicobacter_pylori_Hp238__.RAST.CDS.861 | -
diaminohydroxyphosphoribosylaminopyrimidine deaminase | 2,5-Diamino-6-hydroxy-4-(5-phosphoribosylamino)-pyrimidine + H2O + H+ → 5-Amino-6-(5-phosphoribosylamino)uracil + Ammonium | cytoplasm | 3.5.4.26 | Helicobacter_pylori_Hp238__.RAST.CDS.1503 and Helicobacter_pylori_Hp238__.RAST.CDS.1503 | -
5-amino-6-(5-phosphoribosylamino)uracil reductase | 5-Amino-6-(5-phosphoribosylamino)uracil + H+ + NADPH → 5-Amino-6-(5-phosphoribitylamino)uracil + NADP+ | cytoplasm | 1.1.1.193 | Helicobacter_pylori_Hp238__.RAST.CDS.1503 | -
GTP diphosphokinase | ATP + GTP → AMP + Guanosine 3-diphosphate 5-triphosphate + H+ | cytoplasm | 2.7.6.5 | Helicobacter_pylori_Hp238__.RAST.CDS.829 | -